# Cardiolipin Biosynthesis CL(18:2(9Z,12Z)/18:0/20:4(5Z,8Z,11Z,14Z)/18:2(9Z,12Z)) (SMP0094793, PW095814)

Organism: Rattus norvegicus
Category: Metabolite Pathway / Metabolic

## Reactions
1. NADH + Dihydroxyacetone phosphate + Hydrogen Ion => NAD + Glycerol 3-phosphate; catalysed by Glycerol-3-phosphate dehydrogenase [NAD(+)], cytoplasmic (Gpd1l)
2. Linoleoyl-CoA + Glycerol 3-phosphate => Coenzyme A + LPA(18:2(9Z,12Z)/0:0); catalysed by Glycerol-3-phosphate acyltransferase 2, mitochondrial (Gpat2)
3. Stearoyl-CoA + LPA(18:2(9Z,12Z)/0:0) => Coenzyme A + PA(18:2(9Z,12Z)/18:0); catalysed by 1-acylglycerol-3-phosphate O-acyltransferase 1
4. Transport: PA(18:2(9Z,12Z)/18:0) [Mitochondrial Outer Membrane] => PA(18:2(9Z,12Z)/18:0) [Mitochondrial Inner Membrane]
5. Cytidine triphosphate + PA(18:2(9Z,12Z)/18:0) => CDP-DG(18:2(9Z,12Z)/18:0) + Pyrophosphate; catalysed by Phosphatidate cytidylyltransferase (Cds2); EC 2.7.7.41
6. CDP-DG(18:2(9Z,12Z)/18:0) + Glycerol 3-phosphate => Cytidine monophosphate + PGP(18:2(9Z,12Z)/18:0); catalysed by CDP-diacylglycerol--glycerol-3-phosphate 3-phosphatidyltransferase (Pgs1); EC 2.7.8.5
7. Water + PGP(18:2(9Z,12Z)/18:0) => PG(18:2(9Z,12Z)/18:0) + Phosphate; catalysed by Phosphatidylglycerophosphatase and protein-tyrosine phosphatase 1 (Ptpmt1)
8. CDP-DG(20:4(5Z,8Z,11Z,14Z)/18:2(9Z,12Z)) + PG(18:2(9Z,12Z)/18:0) => Cytidine monophosphate + CL(18:2(9Z,12Z)/18:0/20:4(5Z,8Z,11Z,14Z)/18:2(9Z,12Z)); catalysed by Cardiolipin synthase (CMP-forming) (Crls1)

## Linked pathways
Glycolysis via Dihydroxyacetone phosphate

## Proteins
Phosphatidate cytidylyltransferase (Cds2, G3V8W2); Phosphatidylglycerophosphatase and protein-tyrosine phosphatase 1 (Ptpmt1, G3V7B6); CDP-diacylglycerol--glycerol-3-phosphate 3-phosphatidyltransferase (Pgs1, D4A5W8); Cardiolipin synthase (CMP-forming) (Crls1, Q5U2V5); Glycerol-3-phosphate dehydrogenase [NAD(+)] (Gpd1l, D3ZAP9); Glycerol-3-phosphate acyltransferase 2, mitochondrial (Gpat2, D3ZI76); 1-acylglycerol-3-phosphate O-acyltransferase 1

## Metabolites
CDP-DG(18:2(9Z,12Z)/18:0); CDP-DG(20:4(5Z,8Z,11Z,14Z)/18:2(9Z,12Z)); CL(18:2(9Z,12Z)/18:0/20:4(5Z,8Z,11Z,14Z)/18:2(9Z,12Z)); Coenzyme A; Cytidine monophosphate; Cytidine triphosphate; Dihydroxyacetone phosphate; Glycerol 3-phosphate; Hydrogen Ion; LPA(18:2(9Z,12Z)/0:0); Linoleoyl-CoA; NAD; NADH; PA(18:2(9Z,12Z)/18:0); PG(18:2(9Z,12Z)/18:0); PGP(18:2(9Z,12Z)/18:0); Phosphate; Pyrophosphate; Stearoyl-CoA; Water

## Summary
Cardiolipin (CL) is an important component of the inner mitochondrial membrane where it constitutes about 20% of the total lipid composition. It is essential for the optimal function of numerous enzymes that are involved in mitochondrial energy metabolism (Wikipedia). Cardiolipin biosynthesis occurs mainly in the mitochondria, but there also exists an alternative synthesis route for CDP-diacylglycerol that takes place in the endoplasmic reticulum. This second route may supplement this pathway. All membrane-localized enzymes are coloured dark green in the image. First, dihydroxyacetone phosphate (or glycerone phosphate) from glycolysis is used by the cytosolic enzyme glycerol-3-phosphate dehydrogenase [NAD(+)] to synthesize sn-glycerol 3-phosphate. Second, the mitochondrial outer membrane enzyme glycerol-3-phosphate acyltransferase esterifies an acyl-group to the sn-1 position of sn-glycerol 3-phosphate to form 1-acyl-sn-glycerol 3-phosphate (lysophosphatidic acid or LPA). Third, the enzyme 1-acyl-sn-glycerol-3-phosphate acyltransferase converts LPA into phosphatidic acid (PA or 1,2-diacyl-sn-glycerol 3-phosphate) by esterifying an acyl-group to the sn-2 position of the glycerol backbone. PA is then transferred to the inner mitochondrial membrane to continue cardiolipin synthesis. Fourth, magnesium-dependent phosphatidate cytidylyltransferase catalyzes the conversion of PA into CDP-diacylglycerol. Fifth, CDP-diacylglycerol--glycerol-3-phosphate 3-phosphatidyltransferase synthesizes phosphatidylglycerophosphate (PGP). Sixth, phosphatidylglycerophosphatase and protein-tyrosine phosphatase dephosphorylates PGP to form phosphatidylglycerol (PG). Last, cardiolipin synthase catalyzes the synthesis of cardiolipin by transferring a phosphatidyl group from a second CDP-diacylglycerol to PG. It requires a divalent metal cation cofactor.

## References
PMID 15057822, PMID 22673903, PMID 15489334, PMID 15632090